CAG-269_sp944387495 (ParkinsonLab/Chicken_microbiome): streptomycin biosynthesis
Organism: an organism or community that the file does not name
5 reactions and 1 gene.

reaction | equation | compartment | EC | gene rule | PMID
alpha-D-Glucose 1-phosphate 1,6-phosphomutase | Glucose-1-phosphate ⇌ D-glucose-6-phosphate | cytosol | 5.4.2.2, 2.7.5.1 | k141_226_7813_9384 | -
D-Ribose 1,5-phosphomutase | Ribose 1-phosphate ⇌ ribose-5-phosphate | cytosol | 5.4.2.2, 2.7.5.1 | k141_226_7813_9384 | -
alpha-D-Hexose 1-phosphate 1,6-phosphomutase | alpha-D-Hexose 1-phosphate ⇌ alpha-D-Hexose 6-phosphate | cytosol | 5.4.2.2, 2.7.5.1 | k141_226_7813_9384 | -
alpha-D-glucose 1,6-phosphomutase | Glucose-1-phosphate ⇌ beta-D-Glucose 6-phosphate | cytosol | 5.4.2.2, 2.7.5.1 | k141_226_7813_9384 | -
D-Ribose 1,5-phosphomutase | Ribose 1-phosphate ⇌ alpha-D-Ribose 5-phosphate | cytosol | 5.4.2.2, 2.7.5.1 | k141_226_7813_9384 | -